One subsystem of KBase model GCF_000757785.1, a genome-scale metabolic model of Pluralibacter gergoviae: 4 reactions and 6 genes.
The model file names no subsystems; reactions are grouped by the subsystem or pathway that their identifiers have in BiGG, VMH, KEGG or MetaCyc, so a group may be only a fragment of its pathway.

- NADPH + H+ + d-biotin d-sulfoxide <-> H2O + NADP + BIOT in the cytosol. Biotin sulfoxide reductase, encoded by LG71_RS01960.
- L-Alanine + H+ + Pimeloyl-CoA -> CoA + CO2 + 8-Amino-7-oxononanoate in the cytosol. 6-Carboxyhexanoyl-CoA:L-alanine C-carboxyhexanoyltransferase (decarboxylating) (EC 2.3.1.47), encoded by LG71_RS20475 and LG71_RS03120.
- S-Adenosyl-L-methionine + 8-Amino-7-oxononanoate <-> 7-8-Diaminononanoate + S-Adenosyl-4-methylthio-2-oxobutanoate in the cytosol. S-Adenosyl-L-methionine:8-amino-7-oxononanoate aminotransferase (EC 2.6.1.62), encoded by LG71_RS20485.
- ATP + CO2 + 7-8-Diaminononanoate -> ADP + Phosphate + 3 H+ + Dethiobiotin in the cytosol. 7,8-Diaminononanoate:carbon-dioxide cyclo-ligase (EC 6.3.3.3), encoded by LG71_RS20465 and LG71_RS16050.

Subsystem: Biotin metabolism